One subsystem of EMBL GEMs Pseudoglutamicibacter albus DNF00011, a genome-scale metabolic model of Pseudoglutamicibacter albus DNF00011: 3 reactions and 1 gene.
The model file names no subsystems; reactions are grouped by the subsystem or pathway that their identifiers have in BiGG, VMH, KEGG or MetaCyc, so a group may be only a fragment of its pathway.

reaction | equation | compartment | EC | gene rule | PMID
Benzoylsuccinyl-CoA thiolase | Coenzyme A + 4 H+ + O-Succinylbenzoyl-CoA ⇌ Succinyl-CoA + Benzoyl-CoA | cytosol | - | - | -
Succinyl:benzoate CoA transferase | 4 H+ + Succinyl-CoA + Benzoate ⇌ Succinate + Benzoyl-CoA | cytosol | - | WP_035754653.1 | -
Succinyl:4-hydroxybenzoate CoA transferase | 4-Hydroxybenzoate + Succinyl-CoA ⇌ Succinate + 4 hydroxybenoyl CoA | cytosol | - | WP_035754653.1 | -

Subsystem: Aromatic Compound degradation